A KEGG organism pathway
Organism: Pseudomonas putida S16 (Prokaryotes > Bacteria > other Gammaproteobacteria > Pseudomonas)
Projected from a reference pathway through KEGG orthologs, so not all of it need apply to this organism.

## Reaction sequence 1
1. L-Glutamate => L-Glutamyl-tRNA(Glu). tRNA(Glu) + L-Glutamate + ATP <=> L-Glutamyl-tRNA(Glu) + Diphosphate + AMP (R05578, EC 6.1.1.17). Catalysed by glutamyl-tRNA synthetase: PPS_1565.
2. L-Glutamyl-tRNA(Glu) => (S)-4-Amino-5-oxopentanoate. L-Glutamyl-tRNA(Glu) + NADPH + H+ <=> (S)-4-Amino-5-oxopentanoate + tRNA(Glu) + NADP+ (R04109, EC 1.2.1.70). Catalysed by glutamyl-tRNA reductase: PPS_0789.
3. (S)-4-Amino-5-oxopentanoate => 5-Aminolevulinate. 5-Aminolevulinate <=> (S)-4-Amino-5-oxopentanoate (R02272, EC 5.4.3.8). Catalysed by glutamate-1-semialdehyde 2,1-aminomutase: PPS_4627.
4. 5-Aminolevulinate => Porphobilinogen. 2 5-Aminolevulinate <=> Porphobilinogen + 2 H2O (R00036, EC 4.2.1.24). Catalysed by porphobilinogen synthase: PPS_2998.
5. Porphobilinogen => Hydroxymethylbilane. 4 Porphobilinogen + H2O <=> Hydroxymethylbilane + 4 Ammonia (R00084, EC 2.5.1.61). Catalysed by hydroxymethylbilane synthase: PPS_0160.
6. Hydroxymethylbilane => Uroporphyrinogen III. Hydroxymethylbilane <=> Uroporphyrinogen III + H2O (R03165, EC 4.2.1.75). Catalysed by uroporphyrinogen-III synthase: PPS_0161.
7. Uroporphyrinogen III => Coproporphyrinogen III. Uroporphyrinogen III <=> Coproporphyrinogen III + 4 CO2 (R03197, EC 4.1.1.37). Catalysed by uroporphyrinogen decarboxylase: PPS_4919.
8. Coproporphyrinogen III => Protoporphyrinogen IX. Coproporphyrinogen III + Oxygen <=> Protoporphyrinogen IX + 2 CO2 + 2 H2O (R03220, EC 1.3.3.3). Catalysed by coproporphyrinogen III oxidase: PPS_0036. Alternatively: Coproporphyrinogen III + 2 S-Adenosyl-L-methionine <=> Protoporphyrinogen IX + 2 CO2 + 2 L-Methionine + 2 5'-Deoxyadenosine (R06895, EC 1.3.98.3). Catalysed by oxygen-independent coproporphyrinogen III oxidase: PPS_3654.
9. Protoporphyrinogen IX => Protoporphyrin. Protoporphyrinogen IX + 3 Acceptor <=> Protoporphyrin + 3 Reduced acceptor (R12605, EC 1.3.99.-). Catalysed by protoporphyrinogen IX oxidase: PPS_0427.
10. Protoporphyrin => Heme. Protoporphyrin + Fe2+ <=> Heme + 2 H+ (R00310, EC 4.98.1.1). Catalysed by protoporphyrin/coproporphyrin ferrochelatase: PPS_0801.

## Reaction sequence 2
1. Cob(II)yrinate a,c diamide => Adenosyl cobyrinate a,c diamide. 2 ATP + 2 Cob(II)yrinate a,c diamide + [Reduced NADPH---hemoprotein reductase] <=> 2 Triphosphate + 2 Adenosyl cobyrinate a,c diamide + [Oxidized NADPH---hemoprotein reductase] (R12184, EC 2.5.1.17). Catalysed by cob(I)alamin adenosyltransferase: PPS_4344; cob(I)alamin adenosyltransferase: PPS_1323.
2. Adenosyl cobyrinate a,c diamide => Adenosyl cobyrinate hexaamide. Adenosyl cobyrinate a,c diamide + 4 L-Glutamine + 4 ATP + 4 H2O <=> Adenosyl cobyrinate hexaamide + 4 L-Glutamate + 4 Orthophosphate + 4 ADP (R05225, EC 6.3.5.10). Catalysed by adenosylcobyric acid synthase: PPS_1328.
3. Adenosyl cobyrinate hexaamide => Adenosyl cobinamide. ATP + Adenosyl cobyrinate hexaamide + (R)-1-Aminopropan-2-ol <=> ADP + Orthophosphate + Adenosyl cobinamide (R07302, EC 6.3.1.10). Catalysed by cobalamin biosynthesis protein CobC: PPS_1327; adenosylcobinamide-phosphate synthase: PPS_1326.
4. Adenosyl cobinamide => Adenosyl cobinamide phosphate. Adenosyl cobinamide + ATP <=> Adenosyl cobinamide phosphate + ADP (R05221, EC 2.7.1.156). Catalysed by adenosylcobinamide kinase / adenosylcobinamide-phosphate guanylyltransferase: PPS_1329. Alternatively: Adenosyl cobinamide + GTP <=> Adenosyl cobinamide phosphate + GDP (R06558, EC 2.7.1.156). Catalysed by adenosylcobinamide kinase / adenosylcobinamide-phosphate guanylyltransferase: PPS_1329.
Alternative to steps 3-4: Adenosyl cobyrinate hexaamide => Adenosyl cobinamide phosphate. Adenosyl cobyrinate hexaamide + D-1-Aminopropan-2-ol O-phosphate + ATP <=> Adenosyl cobinamide phosphate + ADP + Orthophosphate (R06529, EC 6.3.1.10). Catalysed by cobalamin biosynthesis protein CobC: PPS_1327; adenosylcobinamide-phosphate synthase: PPS_1326.
5. Adenosyl cobinamide phosphate => Adenosine-GDP-cobinamide. Adenosyl cobinamide phosphate + GTP <=> Adenosine-GDP-cobinamide + Diphosphate (R05222, EC 2.7.7.62). Catalysed by adenosylcobinamide kinase / adenosylcobinamide-phosphate guanylyltransferase: PPS_1329.
6. New starting compound: Dimethylbenzimidazole => N1-(5-Phospho-alpha-D-ribosyl)-5,6-dimethylbenzimidazole. Nicotinate D-ribonucleotide + Dimethylbenzimidazole <=> Nicotinate + N1-(5-Phospho-alpha-D-ribosyl)-5,6-dimethylbenzimidazole + H+ (R04148, EC 2.4.2.21). Catalysed by nicotinate-nucleotide--dimethylbenzimidazole phosphoribosyltransferase: PPS_1330.
7. N1-(5-Phospho-alpha-D-ribosyl)-5,6-dimethylbenzimidazole => alpha-Ribazole. N1-(5-Phospho-alpha-D-ribosyl)-5,6-dimethylbenzimidazole + H2O <=> alpha-Ribazole + Orthophosphate (R04594, EC 3.1.3.73). Catalysed by alpha-ribazole phosphatase: PPS_1331.
8. Adenosine-GDP-cobinamide + alpha-Ribazole => Cobamide coenzyme. Cobamide coenzyme + GMP <=> Adenosine-GDP-cobinamide + alpha-Ribazole (R05223, EC 2.7.8.26). Catalysed by adenosylcobinamide-GDP ribazoletransferase: PPS_1332.

## Reaction sequence 3
1. L-Glutamyl-tRNA(Glu) => (S)-4-Amino-5-oxopentanoate. Reaction R04109 (PPS_0789), as in step 2 of reaction sequence 1.
2. (S)-4-Amino-5-oxopentanoate => 5-Aminolevulinate. Reaction R02272 (PPS_4627), as in step 3 of reaction sequence 1.
3. 5-Aminolevulinate => Porphobilinogen. Reaction R00036 (PPS_2998), as in step 4 of reaction sequence 1.
4. Porphobilinogen => Hydroxymethylbilane. Reaction R00084 (PPS_0160), as in step 5 of reaction sequence 1.
5. Hydroxymethylbilane => Uroporphyrinogen III. Reaction R03165 (PPS_0161), as in step 6 of reaction sequence 1.
6. Uroporphyrinogen III => Precorrin 2. 2 S-Adenosyl-L-methionine + Uroporphyrinogen III <=> 2 S-Adenosyl-L-homocysteine + Precorrin 2 (R03194, EC 2.1.1.107). Catalysed by uroporphyrin-III C-methyltransferase / precorrin-2 dehydrogenase / sirohydrochlorin ferrochelatase: PPS_3409; uroporphyrin-III C-methyltransferase: PPS_1654; uroporphyrin-III C-methyltransferase: PPS_0162.
7. Precorrin 2 => Sirohydrochlorin. Precorrin 2 + NAD+ <=> Sirohydrochlorin + NADH + H+ (R03947, EC 1.3.1.76). Catalysed by uroporphyrin-III C-methyltransferase / precorrin-2 dehydrogenase / sirohydrochlorin ferrochelatase: PPS_3409.
8. Sirohydrochlorin => Siroheme. Siroheme + 2 H+ <=> Fe2+ + Sirohydrochlorin (R02864, EC 4.99.1.4). Catalysed by uroporphyrin-III C-methyltransferase / precorrin-2 dehydrogenase / sirohydrochlorin ferrochelatase: PPS_3409.

## Reaction sequence 4 (genes listed for only part of it)
1. Uroporphyrinogen III => Precorrin 2. Reaction R03194 (PPS_3409, PPS_1654, PPS_0162), as in step 6 of reaction sequence 3.
2. Precorrin 2 => Sirohydrochlorin. Reaction R03947 (PPS_3409), as in step 7 of reaction sequence 3.
3. Sirohydrochlorin => Cobalt-sirohydrochlorin. Reaction R05807. No gene is listed for this step.
4. Cobalt-sirohydrochlorin => Cobalt-factor III. Cobalt-sirohydrochlorin + S-Adenosyl-L-methionine <=> Cobalt-factor III + S-Adenosyl-L-homocysteine (R05808, EC 2.1.1.151). Catalysed by precorrin-2/cobalt-factor-2 C20-methyltransferase: PPS_4671.
5. Cobalt-factor III => Cobalt-precorrin 4. S-Adenosyl-L-methionine + Cobalt-factor III + Reduced acceptor <=> S-Adenosyl-L-homocysteine + Cobalt-precorrin 4 + Acceptor (R11580, EC 2.1.1.272). Catalysed by cobalt-precorrin 5A hydrolase / cobalt-factor III methyltransferase / precorrin-3B C17-methyltransferase: PPS_4670.
6. Cobalt-precorrin 4 => Cobalt-precorrin 5A. Cobalt-precorrin 4 + S-Adenosyl-L-methionine <=> Cobalt-precorrin 5A + S-Adenosyl-L-homocysteine (R05810, EC 2.1.1.271). Catalysed by precorrin-4/cobalt-precorrin-4 C11-methyltransferase: PPS_2883.
7. Cobalt-precorrin 5A => Cobalt-precorrin 5B. Cobalt-precorrin 5A + H2O <=> Cobalt-precorrin 5B + Acetaldehyde (R07772, EC 3.7.1.12). Catalysed by cobalt-precorrin 5A hydrolase: PPS_2882; cobalt-precorrin 5A hydrolase / cobalt-factor III methyltransferase / precorrin-3B C17-methyltransferase: PPS_4670.
8. Cobalt-precorrin 5B => Cobalt-precorrin 6. Cobalt-precorrin 5B + S-Adenosyl-L-methionine <=> Cobalt-precorrin 6 + S-Adenosyl-L-homocysteine (R07773, EC 2.1.1.195). Catalysed by cobalt-precorrin-5B (C1)-methyltransferase: PPS_4675.
9. Cobalt-precorrin 6 => Cobalt-dihydro-precorrin 6. Cobalt-precorrin 6 + NADH + H+ <=> Cobalt-dihydro-precorrin 6 + NAD+ (R05812, EC 1.3.1.106). Catalysed by precorrin-6A/cobalt-precorrin-6A reductase: PPS_4676.
10. Cobalt-dihydro-precorrin 6 => Cobalt-precorrin 7. Cobalt-dihydro-precorrin 6 + S-Adenosyl-L-methionine <=> Cobalt-precorrin 7 + S-Adenosyl-L-homocysteine + CO2 (R07774, EC 2.1.1.196). Catalysed by precorrin-6B C5,15-methyltransferase / cobalt-precorrin-6B C5,C15-methyltransferase: PPS_4674.
11. Cobalt-precorrin 7 => Cobalt-precorrin 8. Cobalt-precorrin 7 + S-Adenosyl-L-methionine <=> Cobalt-precorrin 8 + S-Adenosyl-L-homocysteine (R07775, EC 2.1.1.289). Catalysed by precorrin-6B C5,15-methyltransferase / cobalt-precorrin-6B C5,C15-methyltransferase: PPS_4674.
12. Cobalt-precorrin 8 <=> Cobyrinate (R05814, EC 5.4.99.60). Catalysed by precorrin-8X/cobalt-precorrin-8 methylmutase: PPS_4672.
13. Cobyrinate => Cob(II)yrinate a,c diamide. Cobyrinate + 2 L-Glutamine + 2 ATP + 2 H2O <=> Cob(II)yrinate a,c diamide + 2 L-Glutamate + 2 ADP + 2 Orthophosphate (R05815, EC 6.3.5.11). Catalysed by cobyrinic acid a,c-diamide synthase: PPS_1324.

## Reaction sequence 5
1. Uroporphyrinogen III => Precorrin 2. Reaction R03194 (PPS_3409, PPS_1654, PPS_0162), as in step 6 of reaction sequence 3.
2. Precorrin 2 => Precorrin 3A. S-Adenosyl-L-methionine + Precorrin 2 <=> S-Adenosyl-L-homocysteine + Precorrin 3A + H+ (R03948, EC 2.1.1.130). Catalysed by precorrin-2/cobalt-factor-2 C20-methyltransferase: PPS_4671.
3. Precorrin 3A => Precorrin 3B. Precorrin 3A + Oxygen + NADH + H+ <=> Precorrin 3B + NAD+ + H2O (R05217, EC 1.14.13.83). Catalysed by precorrin-3B synthase: PPS_4673.
4. Precorrin 3B => Precorrin 4. S-Adenosyl-L-methionine + Precorrin 3B <=> S-Adenosyl-L-homocysteine + Precorrin 4 (R05180, EC 2.1.1.131). Catalysed by cobalt-precorrin 5A hydrolase / cobalt-factor III methyltransferase / precorrin-3B C17-methyltransferase: PPS_4670.
5. Precorrin 4 => Precorrin 5. S-Adenosyl-L-methionine + Precorrin 4 <=> S-Adenosyl-L-homocysteine + Precorrin 5 (R05181, EC 2.1.1.133). Catalysed by precorrin-4/cobalt-precorrin-4 C11-methyltransferase: PPS_2883.
6. Precorrin 5 => Precorrin 6X. Precorrin 6X + Acetate + S-Adenosyl-L-homocysteine <=> Precorrin 5 + S-Adenosyl-L-methionine + H2O (R05219, EC 2.1.1.152). Catalysed by precorrin-6A synthase: PPS_3233.
7. Precorrin 6X => Precorrin 6Y. Precorrin 6Y + NADP+ <=> Precorrin 6X + NADPH + H+ (R05150, EC 1.3.1.54). Catalysed by precorrin-6A/cobalt-precorrin-6A reductase: PPS_4676.
8. Precorrin 6Y => Precorrin 8X. 2 S-Adenosyl-L-methionine + Precorrin 6Y <=> 2 S-Adenosyl-L-homocysteine + Precorrin 8X + CO2 (R05149, EC 2.1.1.132). Catalysed by precorrin-6B C5,15-methyltransferase / cobalt-precorrin-6B C5,C15-methyltransferase: PPS_4674.
9. Precorrin 8X <=> Hydrogenobyrinate (R05177, EC 5.4.99.61). Catalysed by precorrin-8X/cobalt-precorrin-8 methylmutase: PPS_4672.
10. Hydrogenobyrinate => Hydrogenobyrinate a,c diamide. Hydrogenobyrinate + 2 L-Glutamine + 2 ATP + 2 H2O <=> Hydrogenobyrinate a,c diamide + 2 Orthophosphate + 2 L-Glutamate + 2 ADP (R05224, EC 6.3.5.9). Catalysed by cobyrinic acid a,c-diamide synthase: PPS_1324.
11. Hydrogenobyrinate a,c diamide => Cob(II)yrinate a,c diamide. Hydrogenobyrinate a,c diamide + Cobalt ion + ATP + H2O <=> Cob(II)yrinate a,c diamide + Orthophosphate + ADP + H+ (R05227, EC 6.6.1.2). Catalysed by cobaltochelatase CobN: PPS_2576.

## Further reactions
Coproporphyrin III => Fe-coproporphyrin III. Fe-coproporphyrin III + 2 H+ <=> Coproporphyrin III + Fe2+ (R11329, EC 4.99.1.9). Catalysed by protoporphyrin/coproporphyrin ferrochelatase: PPS_0801.
Cob(I)yrinate a,c diamide => Adenosyl cobyrinate a,c diamide. Cob(I)yrinate a,c diamide + ATP <=> Adenosyl cobyrinate a,c diamide + Triphosphate (R05220, EC 2.5.1.17). Catalysed by cob(I)alamin adenosyltransferase: PPS_4344; cob(I)alamin adenosyltransferase: PPS_1323.
Uroporphyrinogen I => Coproporphyrinogen I. Uroporphyrinogen I <=> Coproporphyrinogen I + 4 CO2 (R04972, EC 4.1.1.37). Catalysed by uroporphyrinogen decarboxylase: PPS_4919.
Protoporphyrin => Magnesium protoporphyrin. ATP + Protoporphyrin + Magnesium cation + H2O <=> ADP + Orthophosphate + Magnesium protoporphyrin + 2 H+ (R03877, EC 6.6.1.1). Catalysed by magnesium chelatase subunit I: PPS_2577.
Fe2+ => Fe3+. Oxygen + 4 Fe2+ + 4 H+ <=> 4 Fe3+ + 2 H2O (R00078, EC 1.16.3.1). Catalysed by bacterioferritin: PPS_0478, PPS_4173, PPS_4701.
Heme => Heme O. Heme + H2O + trans,trans-Farnesyl diphosphate <=> Heme O + Diphosphate (R07411, EC 2.5.1.141). Catalysed by heme o synthase: PPS_0074, PPS_0868.
Heme O => Heme A. Heme O + H2O + 2 Acceptor <=> Heme A + 2 Reduced acceptor (R07412, EC 1.17.99.9). Catalysed by heme a synthase: PPS_0073.
Heme => Biliverdin-IX-delta + Fe2+. Heme + 3 Reduced acceptor + 3 Oxygen <=> Biliverdin-IX-delta + CO + Fe2+ + 3 Acceptor + 3 H2O (R11816, EC 1.14.99.58). Catalysed by heme oxygenase (biliverdin-IX-beta and delta-forming): PPS_1032; heme oxygenase (biliverdin-IX-beta and delta-forming): PPS_4335.
Heme => Biliverdin-IX-beta + Fe2+. Heme + 3 Reduced acceptor + 3 Oxygen <=> Biliverdin-IX-beta + CO + Fe2+ + 3 Acceptor + 3 H2O (R11817, EC 1.14.99.58). Catalysed by heme oxygenase (biliverdin-IX-beta and delta-forming): PPS_1032; heme oxygenase (biliverdin-IX-beta and delta-forming): PPS_4335.
Cob(I)alamin => Cobamide coenzyme. ATP + Cob(I)alamin <=> Triphosphate + Cobamide coenzyme (R01492, EC 2.5.1.17). Catalysed by cob(I)alamin adenosyltransferase: PPS_4344; cob(I)alamin adenosyltransferase: PPS_1323.
Cobinamide => Adenosyl cobinamide. ATP + Cobinamide <=> Triphosphate + Adenosyl cobinamide (R07268, EC 2.5.1.17). Catalysed by cob(I)alamin adenosyltransferase: PPS_4344; cob(I)alamin adenosyltransferase: PPS_1323.

## Compounds on the reference map, across all species
L-Glutamate; Heme; Glycine; L-Threonine; Cobamide coenzyme; 5-Aminolevulinate; Bilirubin; Biliverdin; Cytochrome c; Cob(II)alamin; Siroheme; Cob(I)alamin; Porphobilinogen; Aquacob(III)alamin; Hydroxymethylbilane; Uroporphyrinogen III; Protoporphyrinogen IX; Hemoglobin; Chlorophyllide; Protoporphyrin; Precorrin 2; Uroporphyrin III; 4,5-Dioxopentanoate; Cyanocobalamin; Protochlorophyllide; L-Glutamyl-tRNA(Glu); Transferrin[Fe(II)]2; Dimethylbenzimidazole; Transferrin[Fe(III)]2; (R)-1-Aminopropan-2-ol; Coproporphyrinogen III; Aminoimidazole ribotide; Magnesium protoporphyrin; (S)-4-Amino-5-oxopentanoate; D-1-Aminopropan-2-ol O-phosphate; Magnesium protoporphyrin monomethyl ester; N1-(5-Phospho-alpha-D-ribosyl)-5,6-dimethylbenzimidazole; Chlorophyll a; Chlorophyll b; Uroporphyrinogen I; Uroporphyrin I; Coproporphyrinogen I; Coproporphyrin I; Coproporphyrin III; Precorrin 3A; Cobyrinate; Cobinamide; alpha-Ribazole; Coenzyme F430; Sirohydrochlorin; Apoferritin; Apotransferrin; Oxyhemoglobin; Myoglobin; Cytochrome a; Catalase; Peroxidase; (3Z)-Phycocyanobilin; Bilirubin beta-diglucuronide; L-Urobilinogen; I-Urobilinogen; D-Urobilinogen; L-Urobilin; Urobilin; D-Urobilin; Pheophytin a; Bacteriopheophytin; (3Z)-Phycoerythrobilin; (3Z)-Phytochromobilin; Precorrin 6Y; Precorrin 6X; Hydrogenobyrinate; Precorrin 3B; Precorrin 4; Precorrin 8X; Precorrin 5; Hydrogenobyrinate a,c diamide; Cob(II)yrinate a,c diamide; Cob(I)yrinate a,c diamide; Adenosyl cobyrinate a,c diamide; Adenosyl cobyrinate hexaamide; Adenosyl cobinamide; Adenosyl cobinamide phosphate; Adenosine-GDP-cobinamide; Bacteriochlorophyll a; Bacteriochlorophyll b; Cobalt-sirohydrochlorin; Cobalt-precorrin 4; Cobalt-precorrin 6; Cobalt-dihydro-precorrin 6; Cobalt-precorrin 8; 15,16-Dihydrobiliverdin; 13(1)-Hydroxy-magnesium-protoporphyrin IX 13-monomethyl ester; 13(1)-Oxo-magnesium-protoporphyrin IX 13-monomethyl ester; Divinylprotochlorophyllide; Divinyl chlorophyllide a; Divinylchlorophyll a; Zn-Bacteriochlorophyll a; L-Threonine O-3-phosphate; Fe2+; Fe3+; Heme A; Heme O; Cobalt-precorrin 5A; Cobalt-precorrin 5B; Cobalt-precorrin 7; 7(1)-Hydroxychlorophyllide a; Chlorophyllide b; Cobalt-factor III; Pheophorbide a; Red chlorophyll catabolite; Pyropheophorbide a; Primary fluorescent chlorophyll catabolite; 7(1)-Hydroxychlorophyll a; 3-Vinylbacteriochlorophyllide a; 3-Hydroxyethylbacteriochlorophyllide a; 3-Hydroxyethylchlorophyllide a; Bacteriochlorophyllide a; Bacteriochlorophyllide b; 8-Ethyl-12-methyl-3-vinylbacteriochlorophyllide d; Bacteriochlorophyllide d; Bacteriochlorophyllide c; Bacteriochlorophyll d; Bacteriochlorophyll c; Ferritin; 5-Oxo-delta-bilirubin; Geranylgeranyl bacteriochlorophyllide a; Fe-coproporphyrin III; 8,12-Diethyl-3-vinylbacteriochlorophyllide d; 12-Ethyl-8-propyl-3-vinylbacteriochlorophyllide d; 12-Ethyl-8-isobutyl-3-vinylbacteriochlorophyllide d; 8-Ethyl-12-methylbacteriochlorophyllide d; 8,12-Diethylbacteriochlorophyllide d; 12-Ethyl-8-propylbacteriochlorophyllide d; 12-Ethyl-8-isobutylbacteriochlorophyllide d; Geranylgeranyl bacteriochlorophyllide b; Nickel-sirohydrochlorin; Nickel-sirohydrochlorin a,c-diamide; 15,17(3)-Seco-F430-17(3)-acid; Bacteriochlorophyllide e; Biliverdin-IX-delta; Biliverdin-IX-beta; 5-Hydroxybenzimidazole; 12,18-Didecarboxysiroheme; Dihydro-heme d1; Heme d1; 5-Methoxybenzimidazole; 5-Methoxy-6-methylbenzimidazole

This pathway is Porphyrin metabolism - Pseudomonas putida S16.
KEGG pathway ppt00860
Class: Metabolism > Metabolism of cofactors and vitamins

Porphyrins are a group of chemical compounds with the backbone ring structure consisting of four linked pyrrole units. Metal complexes of porphyrins, as well as those of corrinoids with the one-carbon shorter ring structure, play important biological roles. They include iron-containing heme, magnesium-containing chlorophyll, nickel-containing coenzyme F430 and cobalt-containing cobamide (such as vitamin B12 coenzyme) as shown in this map.

## Modules complete in this genome
Heme biosynthesis, plants and bacteria, glutamate => heme (M00121)
Cobalamin biosynthesis, cobyrinate a,c-diamide => cobalamin (M00122)
Siroheme biosynthesis, glutamyl-tRNA => siroheme (M00846)

## Related pathways
Purine metabolism; Alanine, aspartate and glutamate metabolism; Glycine, serine and threonine metabolism; Riboflavin metabolism
